# Teichoic acid biosynthesis - Arthrobacter sp. MN05-02
KEGG pathway artm00552
Organism: Arthrobacter sp. MN05-02 (Prokaryotes > Bacteria > Actinomycetota > Arthrobacter)
Derived from the reference map by orthology, which does not show that the pathway is active here.
Only part of this genome's gene assignments is listed here.
Class: Metabolism > Glycan biosynthesis and metabolism

Reactions:
di-trans,poly-cis-Undecaprenyl diphosphate => di-trans,poly-cis-Undecaprenyl phosphate. di-trans,poly-cis-Undecaprenyl diphosphate + H2O <=> di-trans,poly-cis-Undecaprenyl phosphate + Orthophosphate (R05627, EC 3.6.1.27). Catalysed by undecaprenyl-diphosphatase: uppP2 (MN0502_16750).
